One subsystem of Lactobacillus agilis strain UMNLA3 (Tjmoutinho/Lactobacillus), a genome-scale metabolic model of Ligilactobacillus agilis: 5 reactions and 4 genes.
The model file names no subsystems; reactions are grouped by the subsystem or pathway that their identifiers have in BiGG, VMH, KEGG or MetaCyc, so a group may be only a fragment of its pathway.

1. ATP:shikimate 3-phosphotransferase, EC 2.7.1.71
   ATP + Shikimate <=> ADP + H+ + 3-phosphoshikimate  (cytosol)
   Genes: 1601_._12_._peg_._2235

2. 5-O-(1-Carboxyvinyl)-3-phosphoshikimate phosphate-lyase (chorismate-forming), EC 4.2.3.5
   5-O--1-Carboxyvinyl-3-phosphoshikimate => Phosphate + Chorismate  (cytosol)
   Genes: 1601_._12_._peg_._2240

3. L-arogenate:2-oxoglutarate aminotransferase, EC 2.6.1.57, 2.6.1.78
   Oxaloacetate + Pretyrosine <=> L-Aspartate + Prephenate  (cytosol)
   Genes: 1601_._12_._peg_._2095

4. Prephenate:NAD+ oxidoreductase(decarboxylating), EC 1.3.1.12
   NAD + Prephenate => NADH + CO2 + p-hydroxyphenylpyruvate  (cytosol)
   Genes: 1601_._12_._peg_._2236

5. Prephenate:NADP+ oxidoreductase(decarboxylating), EC 1.3.1.13
   NADP + Prephenate => NADPH + CO2 + p-hydroxyphenylpyruvate  (cytosol)
   Genes: 1601_._12_._peg_._2236

Subsystem: Phenylalanine, tyrosine and tryptophan biosynthesis